Pathway: Degradation of aromatic compounds - Hydractinia symbiolongicarpus
KEGG pathway hsy01220
Organism: Hydractinia symbiolongicarpus (Eukaryotes > Animals > other Eumetazoa > Cnidarians)
Derived from the reference map by orthology, which does not show that the pathway is active here.
Class: Pathway map

[Reactions]
6-Hydroxyhexanoic acid => Adipate semialdehyde. 6-Hydroxyhexanoic acid + NADP+ <=> Adipate semialdehyde + NADPH + H+ (R05231, EC 1.1.1.2). Catalysed by alcohol dehydrogenase (NADP+): 130623454, 130629652, 130629683.
1-Hydroxymethylnaphthalene => 1-Naphthaldehyde. 1-Hydroxymethylnaphthalene + NAD+ <=> 1-Naphthaldehyde + NADH + H+ (R06917, EC 1.1.1.1). Catalysed by S-(hydroxymethyl)glutathione dehydrogenase / alcohol dehydrogenase: 130647607.
(2-Naphthyl)methanol => 2-Naphthaldehyde. (2-Naphthyl)methanol + NAD+ <=> 2-Naphthaldehyde + NADH + H+ (R06927, EC 1.1.1.1). Catalysed by S-(hydroxymethyl)glutathione dehydrogenase / alcohol dehydrogenase: 130647607.
